# Cardiolipin Biosynthesis CL(10:0/i-16:0/19:0/i-20:0) (SMP0181721, PW183413)

Organism: Homo sapiens
Category: Metabolic

## Summary
Cardiolipin (CL) is an important component of the inner mitochondrial membrane where it constitutes about 20% of the total lipid composition. It is essential for the optimal function of numerous enzymes that are involved in mitochondrial energy metabolism (Wikipedia). Cardiolipin biosynthesis occurs mainly in the mitochondria, but there also exists an alternative synthesis route for CDP-diacylglycerol that takes place in the endoplasmic reticulum. This second route may supplement this pathway. All membrane-localized enzymes are coloured dark green in the image. First, dihydroxyacetone phosphate (or glycerone phosphate) from glycolysis is used by the cytosolic enzyme glycerol-3-phosphate dehydrogenase [NAD(+)] to synthesize sn-glycerol 3-phosphate. Second, the mitochondrial outer membrane enzyme glycerol-3-phosphate acyltransferase esterifies an acyl-group to the sn-1 position of sn-glycerol 3-phosphate to form 1-acyl-sn-glycerol 3-phosphate (lysophosphatidic acid or LPA). Third, the enzyme 1-acyl-sn-glycerol-3-phosphate acyltransferase converts LPA into phosphatidic acid (PA or 1,2-diacyl-sn-glycerol 3-phosphate) by esterifying an acyl-group to the sn-2 position of the glycerol backbone. PA is then transferred to the inner mitochondrial membrane to continue cardiolipin synthesis. Fourth, magnesium-dependent phosphatidate cytidylyltransferase catalyzes the conversion of PA into CDP-diacylglycerol. Fifth, CDP-diacylglycerol--glycerol-3-phosphate 3-phosphatidyltransferase synthesizes phosphatidylglycerophosphate (PGP). Sixth, phosphatidylglycerophosphatase and protein-tyrosine phosphatase dephosphorylates PGP to form phosphatidylglycerol (PG). Last, cardiolipin synthase catalyzes the synthesis of cardiolipin by transferring a phosphatidyl group from a second CDP-diacylglycerol to PG. It requires a divalent metal cation cofactor.

## Reactions among these elements
1. Dihydroxyacetone phosphate + NADH => Glycerol 3-phosphate + NAD; catalyst: Glycerol-3-phosphate dehydrogenase [NAD(+)], cytoplasmic (GPD1)
2. Decanoyl-CoA + Glycerol 3-phosphate => Coenzyme A + LysoPA(10:0/0:0); catalyst: Glycerol-3-phosphate acyltransferase (GPAM), glycerol-3-phosphate acyltransferase
3. LysoPA(10:0/0:0) + Isohexadecanoyl-CoA => Coenzyme A + PA(10:0/i-16:0); catalyst: 1-Acyl-sn-glycerol-3-phosphate acyltransferase epsilon

## Proteins
Glycerol-3-phosphate dehydrogenase [NAD(+)], cytoplasmic (GPD1, P21695); 1-Acyl-sn-glycerol-3-phosphate acyltransferase epsilon (AGPAT5, Q9NUQ2); Phosphatidate cytidylyltransferase 2 (CDS2, O95674); CDP-diacylglycerol--glycerol-3-phosphate 3-phosphatidyltransferase, mitochondrial (PGS1, Q32NB8); Phosphatidylglycerophosphatase and protein-tyrosine phosphatase 1 (PTPMT1, Q8WUK0); Glycerol-3-phosphate acyltransferase

## Genes in the diagram
GPAM

## Metabolites
Coenzyme A; Cytidine monophosphate; Cytidine triphosphate; Decanoyl-CoA; Dihydroxyacetone phosphate; Glycerol 3-phosphate; Hydrogen Ion; Isohexadecanoyl-CoA; LysoPA(10:0/0:0); NAD; NADH; PA(10:0/i-16:0); PG(16:0/16:0); Phosphate; Pyrophosphate; Water

## References
PMID 16678169, PMID 21173190, PMID 22409430, PMID 16460752, PMID 24549054, PMID 7772607, PMID 14702039, PMID 17974005